blankName (SysBioChalmers/Yarrowia_Multifactor): Nicotinate and nicotinamide metabolism
Organism: Yarrowia lipolytica CLIB122
28 reactions and 15 genes.

1. NAD kinase (765_EXP_1)
   NAD + ATP + 0.033224 prot_Q6C4T0 → H+_p+1 + ADP + NADP(+)  (cytoplasm)
   Genes: YALI0E23991g

2. NAPRtase (774)
   H+_p+1 + PRPP + nicotinate + 48.3077 prot_Q6CG74 → diphosphate + nicotinate D-ribonucleotide  (cytoplasm)
   Genes: YALI0B00220g

3. nicotinate-nucleotide adenylyltransferase (785)
   H+_p+1 + ATP + nicotinate D-ribonucleotide + 0.274608 prot_Q6C4M1 → diphosphate + deamido-NAD(+)  (cytoplasm)
   Genes: YALI0E25652g

4. NAD synthase (768)
   L-glutamine + ATP + H2O + deamido-NAD(+) + 3.43316 prot_Q6CGE0 → H+_p+1 + NAD + diphosphate + L-glutamate + AMP  (cytoplasm)
   Genes: YALI0A20108g

5. nicotinamide-nucleotide adenylyltransferase (783)
   H+_p+1 + ATP + NMN + 0.274608 prot_Q6C4M1 → NAD + diphosphate  (cytoplasm)
   Genes: YALI0E25652g

6. nicotinate-nucleotide diphosphorylase (carboxylating) (786)
   2 H+_p+1 + PRPP + quinolinate + 110.641 prot_Q6C6R1 → diphosphate + CO2 + nicotinate D-ribonucleotide  (cytoplasm)
   Genes: YALI0E07073g

7. nucleotidase (nicotinate D-ribonucleotide) (iYL0446_EXP_1)
   H2O + nicotinate D-ribonucleotide + 1.65419 prot_Q6CHJ3 → nicotinate D-ribonucleoside + phosphate  (cytoplasm)
   Genes: YALI0A08217g

8. purine-nucleoside phosphorylase (nicotinate) (iYL0443)
   nicotinate D-ribonucleoside + phosphate + 0.826397 prot_standard → H+_p+1 + nicotinate + alpha-D-ribose 1-phosphate  (cytoplasm)

9. purine-nucleoside phosphorylase (nicotinate) (reversible) (iYL0443_REV)
   H+_p+1 + nicotinate + alpha-D-ribose 1-phosphate + 0.826397 prot_standard → nicotinate D-ribonucleoside + phosphate  (cytoplasm)

10. nicotinate riboside kinase (iYL0448_EXP_1)
   ATP + nicotinate D-ribonucleoside + 0.0136684 prot_Q6CHJ3 → H+_p+1 + ADP + nicotinate D-ribonucleotide  (cytoplasm)
   Genes: YALI0A08217g

11. nucleotidase (nicotinate D-ribonucleotide) (iYL0446_EXP_2)
   H2O + nicotinate D-ribonucleotide + 0.824712 prot_Q6CBD2 → nicotinate D-ribonucleoside + phosphate  (cytoplasm)
   Genes: YALI0C19866g

12. nicotinate riboside kinase (iYL0448_EXP_2)
   ATP + nicotinate D-ribonucleoside + 0.0138236 prot_Q6CBD2 → H+_p+1 + ADP + nicotinate D-ribonucleotide  (cytoplasm)
   Genes: YALI0C19866g

13. NAD kinase (765_EXP_2)
   NAD + ATP + 0.0515372 prot_Q6C4C6 → H+_p+1 + ADP + NADP(+)  (cytoplasm)
   Genes: YALI0E27874g

14. NAD kinase (766_EXP_1)
   NAD [mitochondrion] + ATP [mitochondrion] + 0.033224 prot_Q6C4T0 [cytoplasm] → NADP(+) [mitochondrion] + ADP [mitochondrion] + H+_p+1 [mitochondrion]
   Genes: YALI0E23991g

15. NAPRtase (775)
   H+_p+1 [mitochondrion] + nicotinate [mitochondrion] + PRPP [mitochondrion] + 48.3077 prot_Q6CG74 [cytoplasm] → diphosphate [mitochondrion] + nicotinic acid D-ribonucleotide [mitochondrion]
   Genes: YALI0B00220g

16. nicotinate-nucleotide diphosphorylase (carboxylating) (787)
   2 H+_p+1 [mitochondrion] + PRPP [mitochondrion] + quinolinate [mitochondrion] + 110.641 prot_Q6C6R1 [cytoplasm] → diphosphate [mitochondrion] + CO2 [mitochondrion] + nicotinic acid D-ribonucleotide [mitochondrion]
   Genes: YALI0E07073g

17. NAD kinase (766_EXP_2)
   NAD [mitochondrion] + ATP [mitochondrion] + 0.0515372 prot_Q6C4C6 [cytoplasm] → NADP(+) [mitochondrion] + ADP [mitochondrion] + H+_p+1 [mitochondrion]
   Genes: YALI0E27874g

18. NAD kinase (766_EXP_3)
   NAD [mitochondrion] + ATP [mitochondrion] + 14.4011 prot_Q6C5H7 [cytoplasm] → NADP(+) [mitochondrion] + ADP [mitochondrion] + H+_p+1 [mitochondrion]
   Genes: YALI0E17963g

19. NADH kinase (771_EXP_1)
   NADH + ATP + 0.033224 prot_Q6C4T0 → H+_p+1 + ADP + NADPH  (cytoplasm)
   Genes: YALI0E23991g

20. NADH kinase (771_EXP_2)
   NADH + ATP + 0.0515372 prot_Q6C4C6 → H+_p+1 + ADP + NADPH  (cytoplasm)
   Genes: YALI0E27874g

21. NADH kinase mitochondrial (772_EXP_1)
   NADH [mitochondrion] + ATP [mitochondrion] + 0.033224 prot_Q6C4T0 [cytoplasm] → NADPH [mitochondrion] + ADP [mitochondrion] + H+_p+1 [mitochondrion]
   Genes: YALI0E23991g

22. NADH kinase mitochondrial (772_EXP_2)
   NADH [mitochondrion] + ATP [mitochondrion] + 0.0515372 prot_Q6C4C6 [cytoplasm] → NADPH [mitochondrion] + ADP [mitochondrion] + H+_p+1 [mitochondrion]
   Genes: YALI0E27874g

23. NADH kinase mitochondrial (772_EXP_3)
   NADH [mitochondrion] + ATP [mitochondrion] + 0.751363 prot_Q6C5H7 [cytoplasm] → NADPH [mitochondrion] + ADP [mitochondrion] + H+_p+1 [mitochondrion]
   Genes: YALI0E17963g

24. nicotinamidase (781)
   H2O + nicotinamide + 1.62288 prot_Q6CG92 → ammonium + nicotinate  (cytoplasm)
   Genes: YALI0A21153g

25. nicotinamide N-methyltransferase (782)
   S-adenosyl-L-methionine + nicotinamide + 12.4884 prot_Q6CHE9 → S-adenosyl-L-homocysteine + 1-methylnicotinamide  (cytoplasm)
   Genes: YALI0A09636g

26. purine-nucleoside phosphorylase (943)
   phosphate + nicotinamide ribose + 0.0779856 prot_Q6BZX6 + 0.0876981 prot_Q6C307 + 0.0839544 prot_Q6CES3 → H+_p+1 + nicotinamide + alpha-D-ribose 1-phosphate  (cytoplasm)
   Genes: YALI0F03597g and YALI0F30129g and YALI0B13420g

27. ribosylnicotinamide kinase (983)
   ATP + nicotinamide ribose + 3.63731 prot_Q6CEL5 → H+_p+1 + ADP + NMN  (cytoplasm)
   Genes: YALI0B14729g

28. nucleotidase (NMN) (iYL0444)
   H2O + NMN + 1.59111 prot_Q6BZX6 → phosphate + nicotinamide ribose  (cytoplasm)
   Genes: YALI0F30129g

Genes: YALI0E23991g, YALI0E27874g, YALI0E17963g, YALI0A20108g, YALI0B00220g, YALI0A21153g, YALI0A09636g, YALI0E25652g, YALI0E07073g, YALI0F03597g, YALI0F30129g, YALI0B13420g, YALI0B14729g, YALI0A08217g, YALI0C19866g